EMBL GEMs Desulfovibrio legallii KHC7: Fatty acid activation
Organism: Desulfovibrio legallii KHC7
3 reactions and 2 genes.
The model file names no subsystems; reactions are grouped by the subsystem or pathway that their identifiers have in BiGG, VMH, KEGG or MetaCyc, so a group may be only a fragment of its pathway.

- ATP + CoA + Hexadecanoate (n-C16:0) => AMP + Palmitoyl-CoA (n-C16:0CoA) + Diphosphate in the cytosol. Fatty acid  CoA ligase  hexadecanoate (EC 6.2.1.3), encoded by WP_092153232.1 or WP_092153277.1.
- ATP + CoA + Hexadecenoate (n-C16:1) => AMP + Hexadecenoyl-CoA (n-C16:1CoA) + Diphosphate in the cytosol. Fatty acid  CoA ligase  hexadecenoate, encoded by WP_092153232.1 or WP_092153277.1.
- ATP + CoA + Octadecenoate (n-C18:1) => AMP + Octadecenoyl-CoA (n-C18:1CoA) + Diphosphate in the cytosol. Fatty acid  CoA ligase  octadecenoate, encoded by WP_092153232.1 or WP_092153277.1.